Murein Recycling in an organism or community that the file does not name
Subsystem of YH_bin_36_pep (JianfengLiu1/Biohydrogen_GEMs_iMeta), a genome-scale metabolic model of an organism or community that the file does not name. It holds 28 reactions and 18 genes.
The model file names no subsystems; reactions are grouped by the subsystem or pathway that their identifiers have in BiGG, VMH, KEGG or MetaCyc, so a group may be only a fragment of its pathway.

- L-alanine-L-glutamate + H2O -> L-Alanine + L-Glutamate in the cytosol. L-alanyl-gamma-L-glutamate peptidase (EC 3.4.13.18), encoded by YH_bin_36_GM002002.
- H2O + Two disacharide linked murein units, tripeptide crosslinked tetrapeptide (A2pm->D-ala) (middle of chain) -> Two linked disacharide tetrapeptide and tripeptide murein units (uncrosslinked, middle of chain) in the periplasm. Murein D,D-endopeptidase (murein3px4p) (periplasm), encoded by YH_bin_36_GM001249 or YH_bin_36_GM002211.
- Two linked disacharide tetrapeptide and tripeptide murein units (uncrosslinked, middle of chain) -> N-Acetyl-D-glucosamine(anhydrous)N-Acetylmuramyl-tripeptide + N-Acetyl-D-glucosamine(anhydrous)N-Acetylmuramyl-tetrapeptide in the periplasm. Murein lytic transglycosylase (murein4p3p) (periplasm), encoded by YH_bin_36_GM000625 or YH_bin_36_GM001191 or YH_bin_36_GM002171 or YH_bin_36_GM002219 or YH_bin_36_GM002360 or YH_bin_36_GM002413.
- N-Acetyl-D-glucosamine(anhydrous)N-Acetylmuramyl-tripeptide + H2O -> L-alanine-D-glutamate-meso-2,6-diaminoheptanedioate + N-Acetyl-D-glucosamine(anhydrous)N-Acetylmuramic acid in the periplasm. N-Acetyl-D-glucosamine(anhydrous)N-Acetylmuramyl-tripeptide amidase (periplasm), encoded by YH_bin_36_GM000496.
- L-alanine-D-glutamate-meso-2,6-diaminoheptanedioate [periplasm] + ATP [cytosol] + H2O [cytosol] -> L-alanine-D-glutamate-meso-2,6-diaminoheptanedioate [cytosol] + ADP [cytosol] + H+ [cytosol] + Phosphate [cytosol]. Tripeptide (LalaDgluMdap) transport via ABC system (periplasm), encoded by YH_bin_36_GM002004 or YH_bin_36_GM002387.
- L-alanine-D-glutamate-meso-2,6-diaminoheptanedioate + ATP + UDP-N-acetylmuramate -> ADP + H+ + Phosphate + UDP-N-acetylmuramoyl-L-alanyl-D-gamma-glutamyl-meso-2,6-diaminopimelate in the cytosol. UDP-N-acetylmuramate:L-alanyl-gamma-D-glutamyl-meso-diaminopimelate ligase, no gene assigned.
- N-Acetyl-D-glucosamine(anhydrous)N-Acetylmuramic acid [periplasm] + H+ [periplasm] -> N-Acetyl-D-glucosamine(anhydrous)N-Acetylmuramic acid [cytosol] + H+ [cytosol]. GlcNAc-anhMurNAc transport in via proton symport (periplasm), encoded by YH_bin_36_GM002198.
- N-Acetyl-D-glucosamine(anhydrous)N-Acetylmuramic acid + H2O -> N-Acetyl-D-glucosamine + 1,6-anhydrous-N-Acetylmuramate in the cytosol. N-Acetyl-D-glucosamine(anhydrous)N-Acetylmuramyl beta -1,4-N-acetylglucosaminidase, encoded by YH_bin_36_GM001488.
- N-Acetyl-D-glucosamine + ATP -> N-Acetyl-D-glucosamine 6-phosphate + ADP + H+ in the cytosol. N-acetylglucosamine kinase (EC 2.7.1.59), no gene assigned.
- 1,6-anhydrous-N-Acetylmuramate + ATP + H2O -> N-acetylmuramate 6-phosphate + ADP + H+ in the cytosol. 1,6-anhydrous-N-Acetylmuramate kinase, no gene assigned.
- N-Acetyl-D-glucosamine(anhydrous)N-Acetylmuramyl-tripeptide [periplasm] + H+ [periplasm] -> N-Acetyl-D-glucosamine(anhydrous)N-Acetylmuramyl-tripeptide [cytosol] + H+ [cytosol]. GlcNAc-anhMurNAc tripeptide transport in via proton symport (periplasm), encoded by YH_bin_36_GM002198.
- N-Acetyl-D-glucosamine(anhydrous)N-Acetylmuramyl-tripeptide + H2O -> N-Acetyl-D-glucosamine + 1,6-anhydrous-N-Acetylmuramyl-tripeptide in the cytosol. N-Acetyl-D-glucosamine(anhydrous)N-Acetylmuramyl-tripeptide beta -1,4-N-acetylglucosaminidase, encoded by YH_bin_36_GM001488.
- 1,6-anhydrous-N-Acetylmuramyl-tripeptide + H2O -> L-alanine-D-glutamate-meso-2,6-diaminoheptanedioate + 1,6-anhydrous-N-Acetylmuramate in the cytosol. Anhydrous-N-Acetylmuramyl-tripeptide amidase, no gene assigned.
- N-Acetyl-D-glucosamine(anhydrous)N-Acetylmuramyl-tetrapeptide + H2O -> L-alanine-D-glutamate-meso-2,6-diaminoheptanedioate-D-alanine + N-Acetyl-D-glucosamine(anhydrous)N-Acetylmuramic acid in the periplasm. N-Acetyl-D-glucosamine(anhydrous)N-Acetylmuramyl-tetrapeptide amidase (periplasm), encoded by YH_bin_36_GM000496.
- L-alanine-D-glutamate-meso-2,6-diaminoheptanedioate-D-alanine [periplasm] + ATP [cytosol] + H2O [cytosol] -> L-alanine-D-glutamate-meso-2,6-diaminoheptanedioate-D-alanine [cytosol] + ADP [cytosol] + H+ [cytosol] + Phosphate [cytosol]. Tetrapeptide (LalaDgluMdapDala) transport via ABC system (periplasm), encoded by YH_bin_36_GM002004 or YH_bin_36_GM002387.
- L-alanine-D-glutamate-meso-2,6-diaminoheptanedioate-D-alanine + H2O -> L-alanine-D-glutamate-meso-2,6-diaminoheptanedioate + D-Alanine in the cytosol. Tetrapeptide L,D-carboxypeptidase, encoded by YH_bin_36_GM001575.
- N-Acetyl-D-glucosamine(anhydrous)N-Acetylmuramyl-tetrapeptide [periplasm] + H+ [periplasm] -> N-Acetyl-D-glucosamine(anhydrous)N-Acetylmuramyl-tetrapeptide [cytosol] + H+ [cytosol]. GlcNAc-anhMurNAc tetrapeptide transport in via proton symport (periplasm), encoded by YH_bin_36_GM002198.
- N-Acetyl-D-glucosamine(anhydrous)N-Acetylmuramyl-tetrapeptide + H2O -> D-Alanine + N-Acetyl-D-glucosamine(anhydrous)N-Acetylmuramyl-tripeptide in the cytosol. N-Acetyl-D-glucosamine(anhydrous)N-Acetylmuramyl-tetrapeptide L,D-carboxypeptidase, encoded by YH_bin_36_GM001575.
- N-Acetyl-D-glucosamine(anhydrous)N-Acetylmuramyl-tetrapeptide + H2O -> N-Acetyl-D-glucosamine + 1,6-anhydrous-N-Acetylmuramyl-tetrapeptide in the cytosol. N-Acetyl-D-glucosamine(anhydrous)N-Acetylmuramyl-tetrapeptide beta -1,4-N-acetylglucosaminidase, encoded by YH_bin_36_GM001488.
- 1,6-anhydrous-N-Acetylmuramyl-tetrapeptide + H2O -> D-Alanine + 1,6-anhydrous-N-Acetylmuramyl-tripeptide in the cytosol. Anhydrous-N-Acetylmuramyl-tetrapeptide L,D-carboxypeptidase, encoded by YH_bin_36_GM001575.
- H2O + Two disacharide linked murein units, pentapeptide crosslinked tetrapeptide (A2pm->D-ala) (middle of chain) -> Two linked disacharide pentapeptide and tetrapeptide murein units (uncrosslinked, middle of chain) in the periplasm. Murein D,D-endopeptidase (murein5px4p) (periplasm), encoded by YH_bin_36_GM001249 or YH_bin_36_GM002211.
- H2O + Three disacharide linked murein units (tetrapeptide crosslinked tetrapeptide (A2pm->D-ala) & tetrapeptide corsslinked tetrapeptide (A2pm->D-ala)) (middle of chain) -> Three disacharide linked murein units (tetrapeptide crosslinked tetrapeptide (A2pm->D-ala), one uncrosslinked tetrapaptide) (middle of chain) in the periplasm. Murein D,D-endopeptidase (murein4px4px4p) (periplasm), encoded by YH_bin_36_GM001249 or YH_bin_36_GM002211.
- Three disacharide linked murein units (tetrapeptide crosslinked tetrapeptide (A2pm->D-ala), one uncrosslinked tetrapaptide) (middle of chain) -> N-Acetyl-D-glucosamine(anhydrous)N-Acetylmuramyl-tetrapeptide + Two disacharide linked murein units, tetrapeptide corsslinked tetrapeptide (A2pm->D-ala) (middle of chain) in the periplasm. Murein lytic transglycosylase (murein4px4p4p) (periplasm), encoded by YH_bin_36_GM000625 or YH_bin_36_GM001191 or YH_bin_36_GM002171 or YH_bin_36_GM002219 or YH_bin_36_GM002360 or YH_bin_36_GM002413.
- H2O + Two disacharide linked murein units, tetrapeptide corsslinked tetrapeptide (A2pm->D-ala) (middle of chain) -> Two linked disacharide tetrapeptide murein units (uncrosslinked, middle of chain) in the periplasm. Murein D,D-endopeptidase (murein4px4p) (periplasm), encoded by YH_bin_36_GM001249 or YH_bin_36_GM002211.
- Two linked disacharide tetrapeptide murein units (uncrosslinked, middle of chain) -> 2 N-Acetyl-D-glucosamine(anhydrous)N-Acetylmuramyl-tetrapeptide in the periplasm. Murein lytic transglycosylase (murein4p4p) (periplasm), encoded by YH_bin_36_GM000625 or YH_bin_36_GM001191 or YH_bin_36_GM002171 or YH_bin_36_GM002219 or YH_bin_36_GM002360 or YH_bin_36_GM002413.
- H2O + Two disacharide linked murein units, tripeptide crosslinked tripeptide (A2pm->A2pm) (middle of chain) -> Two linked disacharide tripeptide murein units (uncrosslinked, middle of chain) in the periplasm. Murein L,D-endopeptidase (murein3px3p) (periplasm), encoded by YH_bin_36_GM001659 or YH_bin_36_GM002165 or YH_bin_36_GM002166.
- Two linked disacharide tripeptide murein units (uncrosslinked, middle of chain) -> 2 N-Acetyl-D-glucosamine(anhydrous)N-Acetylmuramyl-tripeptide in the periplasm. Murein lytic transglycosylase (murein3p3p) (periplasm), encoded by YH_bin_36_GM000625 or YH_bin_36_GM001191 or YH_bin_36_GM002171 or YH_bin_36_GM002219 or YH_bin_36_GM002360 or YH_bin_36_GM002413.
- H2O + Two disacharide linked murein units, pentapeptide corsslinked tripeptide (A2pm->A2pm) (middle of chain) -> Two linked disacharide pentapeptide and tripeptide murein units (uncrosslinked, middle of chain) in the periplasm. Murein L,D-endopeptidase (murein5px3p) (periplasm), encoded by YH_bin_36_GM001659 or YH_bin_36_GM002165 or YH_bin_36_GM002166.

Genes: YH_bin_36_GM002004, YH_bin_36_GM002387, YH_bin_36_GM001575, YH_bin_36_GM000496, YH_bin_36_GM001488, YH_bin_36_GM002198, YH_bin_36_GM002002, YH_bin_36_GM001249, YH_bin_36_GM002211, YH_bin_36_GM001659, YH_bin_36_GM002165, YH_bin_36_GM002166, YH_bin_36_GM000625, YH_bin_36_GM001191, YH_bin_36_GM002171, YH_bin_36_GM002219, YH_bin_36_GM002360, YH_bin_36_GM002413